One subsystem of AGORA2 Staphylococcus aureus subsp aureus str JKD6008, a genome-scale metabolic model of Staphylococcus aureus subsp aureus str JKD6008, version 2.01: 10 reactions and 4 genes.

reaction | equation | compartment | EC | gene rule | PMID
DCMP Deaminase | dCMP + H2O + H+ <-> dUMP + Ammonium | cytosol | 3.5.4.12 | SAA6008_RS08240 | -
5-Nucleotidase (dUMP) | dUMP + H2O -> Deoxyuridine + phosphate | cytosol | 3.1.3.5, 3.1.3.89 | SAA6008_RS00125 | -
5-Nucleotidase (UMP) | H2O + UMP -> phosphate + Uridine | cytosol | 3.1.3.5 | SAA6008_RS00125 | -
Pyrimidine-Nucleoside Phosphorylase (Uracil) | phosphate + Uridine <-> alpha-D-Ribose 1-phosphate + uracil | cytosol | 2.4.2.2, 2.4.2.3 | SAA6008_RS11735 | -
pyrimidine nucleoside phosphorylase cytosine | cytosine + alpha-D-Ribose 1-phosphate <-> Cytidine + phosphate | cytosol | 2.4.2.2 | SAA6008_RS11735 | -
Cytidine Deaminase | Cytidine + H2O + H+ -> Ammonium + Uridine | cytosol | 3.5.4.5 | SAA6008_RS08135 | -
5-Nucleotidase (dCMP) | dCMP + H2O -> Deoxycytidine + phosphate | cytosol | 3.1.3.5, 3.1.3.89 | SAA6008_RS00125 | -
Deoxycytidine Deaminase | Deoxycytidine + H2O + H+ -> Deoxyuridine + Ammonium | cytosol | 3.5.4.5 | SAA6008_RS08135 | -
5-Nucleotidase (CMP) | CMP + H2O -> Cytidine + phosphate | cytosol | 3.1.3.5, 3.1.3.91 | SAA6008_RS00125 | -
5-Nucleotidase (dTMP) | dTMP + H2O -> phosphate + Thymidine | cytosol | 3.1.3.35, 3.1.3.5, 3.1.3.89 | SAA6008_RS00125 | -

Genes: SAA6008_RS08135, SAA6008_RS08240, SAA6008_RS00125, SAA6008_RS11735

Subsystem: Pyrimidine catabolism